Eubacterium_SEED_model (itsamit/BovineGut): Methane metabolism
Organism: an organism or community that the file does not name
3 reactions and 7 genes.
The model file names no subsystems; reactions are grouped by the subsystem or pathway that their identifiers have in BiGG, VMH, KEGG or MetaCyc, so a group may be only a fragment of its pathway.

- ATP + D-fructose-6-phosphate <=> ADP + H+ + D-fructose-1,6-bisphosphate in the cytosol_0. ATP:D-fructose-6-phosphate 1-phosphotransferase (EC 2.7.1.11), encoded by fig|6666666.1032887.peg.3004 or fig|6666666.1032887.peg.1574 or fig|6666666.1032887.peg.3911.
- H2O + D-fructose-1,6-bisphosphate => Phosphate + D-fructose-6-phosphate in the cytosol_0. D-Fructose-1,6-bisphosphate 1-phosphohydrolase (EC 3.1.3.11), encoded by fig|6666666.1032887.peg.586 or fig|6666666.1032887.peg.2665.
- D-fructose-1,6-bisphosphate <=> Glycerone-phosphate + Glyceraldehyde3-phosphate in the cytosol_0. D fructose 1 6 bisphosphate D glyceraldehyde 3 phosphate lyase glycerone phosphate forming (EC 4.1.2.13), encoded by fig|6666666.1032887.peg.2566 or fig|6666666.1032887.peg.2882.